Biosynthesis of nucleotide sugars - Desmodus rotundus (common vampire bat)
KEGG pathway dro01250
Organism: Desmodus rotundus (common vampire bat) (Eukaryotes > Animals > Mammals > Chiroptera)
Projected from a reference pathway through KEGG orthologs, so not all of it need apply to this organism.
Class: Pathway map

CMP-Neu5Ac/Neu5Gc biosynthesis, animals, UDP-GlcNAc => CMP-Neu5Ac => CMP-Neu5Gc (module M00955, complete in this genome):
Step 1: UDP-N-acetyl-alpha-D-glucosamine => N-Acetyl-D-mannosamine. UDP-N-acetyl-alpha-D-glucosamine + H2O <=> N-Acetyl-D-mannosamine + UDP (R00414, EC 3.2.1.183). Catalysed by bifunctional UDP-N-acetylglucosamine 2-epimerase / N-acetylmannosamine kinase: GNE (112304599).
Step 2: N-Acetyl-D-mannosamine => N-Acetyl-D-mannosamine 6-phosphate. ATP + N-Acetyl-D-mannosamine <=> ADP + N-Acetyl-D-mannosamine 6-phosphate (R02705, EC 2.7.1.60). Catalysed by bifunctional UDP-N-acetylglucosamine 2-epimerase / N-acetylmannosamine kinase: GNE.
Step 3: N-Acetyl-D-mannosamine 6-phosphate => N-Acetylneuraminate 9-phosphate. N-Acetylneuraminate 9-phosphate + Orthophosphate <=> N-Acetyl-D-mannosamine 6-phosphate + Phosphoenolpyruvate + H2O (R04435, EC 2.5.1.56, 2.5.1.57). Catalysed by sialic acid synthase: NANS (112304493).
Step 4: N-Acetylneuraminate 9-phosphate => N-Acetylneuraminate. N-Acetylneuraminate 9-phosphate + H2O <=> N-Acetylneuraminate + Orthophosphate (R01805, EC 3.1.3.29). Catalysed by N-acylneuraminate-9-phosphatase: NANP (112319728).
Step 5: N-Acetylneuraminate <=> CMP-N-acetylneuraminate. CTP + N-Acetylneuraminate <=> Diphosphate + CMP-N-acetylneuraminate (R01117, EC 2.7.7.43). Catalysed by N-acylneuraminate/3-deoxy-D-glycero-D-galacto-nononate cytidylyltransferase: CMAS (112318410).
Step 6: CMP-N-acetylneuraminate <=> CMP-N-glycoloylneuraminate. CMP-N-acetylneuraminate + 2 Ferrocytochrome b5 + Oxygen + 2 H+ <=> CMP-N-glycoloylneuraminate + 2 Ferricytochrome b5 + H2O (R01115, EC 1.14.18.2). Catalysed by CMP-N-acetylneuraminate monooxygenase: 112313605.

UDP-GlcNAc biosynthesis, eukaryotes, Fru-6P => UDP-GlcNAc (module M00892, complete in this genome):
Step 1: D-Fructose 6-phosphate => D-Glucosamine 6-phosphate. L-Glutamine + D-Fructose 6-phosphate <=> L-Glutamate + D-Glucosamine 6-phosphate (R00768, EC 2.6.1.16). Catalysed by glutamine---fructose-6-phosphate transaminase (isomerizing): GFPT2 (112296413), GFPT1 (112302962).
Step 2: D-Glucosamine 6-phosphate => N-Acetyl-D-glucosamine 6-phosphate. Acetyl-CoA + D-Glucosamine 6-phosphate <=> CoA + N-Acetyl-D-glucosamine 6-phosphate (R02058, EC 2.3.1.4). Catalysed by glucosamine-phosphate N-acetyltransferase: GNPNAT1 (112311160).
Step 3: N-Acetyl-D-glucosamine 6-phosphate <=> N-Acetyl-alpha-D-glucosamine 1-phosphate (R08193, EC 5.4.2.3). Catalysed by phosphoacetylglucosamine mutase: PGM3 (112319305).
Step 4: N-Acetyl-alpha-D-glucosamine 1-phosphate => UDP-N-acetyl-alpha-D-glucosamine. UTP + N-Acetyl-alpha-D-glucosamine 1-phosphate <=> Diphosphate + UDP-N-acetyl-alpha-D-glucosamine (R00416, EC 2.7.7.23). Catalysed by UDP-N-acetylglucosamine/UDP-N-acetylgalactosamine diphosphorylase: UAP1 (112298836), UAP1L1 (112306594).

UDP-Glc biosynthesis, Glc => UDP-Glc (module M00549, complete in this genome):
Step 1: alpha-D-Glucose => alpha-D-Glucose 6-phosphate. ATP + alpha-D-Glucose <=> ADP + alpha-D-Glucose 6-phosphate (R01786, EC 2.7.1.1, 2.7.1.2). Catalysed by hexokinase: HK2 (112302963), HK1 (112305499), HKDC1 (112305506), HK3 (112320357); glucokinase: GCK (112306978).
Step 2: alpha-D-Glucose 6-phosphate => D-Glucose 1-phosphate. D-Glucose 1-phosphate <=> alpha-D-Glucose 6-phosphate (R00959, EC 5.4.2.2). Catalysed by phosphoglucomutase: PGM1 (112309194); phosphoglucomutase / phosphopentomutase: PGM2 (112316813).
Step 3: D-Glucose 1-phosphate => UDP-glucose. UTP + D-Glucose 1-phosphate <=> Diphosphate + UDP-glucose (R00289, EC 2.7.7.9). Catalysed by UTP--glucose-1-phosphate uridylyltransferase: UGP2 (112297882).

GDP-Man biosynthesis, Man => GDP-Man (module M01015, complete in this genome):
Step 1: D-Mannose => D-Mannose 6-phosphate. ATP + D-Mannose <=> ADP + D-Mannose 6-phosphate (R01326, EC 2.7.1.1). Catalysed by hexokinase: HK2, HK1, HKDC1, HK3.
Step 2: D-Mannose 6-phosphate <=> D-Mannose 1-phosphate (R01818, EC 5.4.2.8). Catalysed by phosphomannomutase: PMM2 (112298389), PMM1 (112321801).
Step 3: D-Mannose 1-phosphate => GDP-mannose. GTP + D-Mannose 1-phosphate <=> Diphosphate + GDP-mannose (R00885, EC 2.7.7.13). Catalysed by mannose-1-phosphate guanylyltransferase: GMPPA (112307921), GMPPB (112309565).

UDP-Gal biosynthesis, Gal => UDP-Gal (module M00554, complete in this genome):
Step 1: alpha-D-Galactose => alpha-D-Galactose 1-phosphate. ATP + alpha-D-Galactose <=> ADP + alpha-D-Galactose 1-phosphate (R01092, EC 2.7.1.6). Catalysed by galactokinase: GALK1 (112298655).
Step 2: alpha-D-Galactose 1-phosphate => UDP-alpha-D-galactose. UDP-glucose + alpha-D-Galactose 1-phosphate <=> D-Glucose 1-phosphate + UDP-alpha-D-galactose (R00955, EC 2.7.7.12). Catalysed by UDPglucose--hexose-1-phosphate uridylyltransferase: GALT (112304471).

GDP-L-Fuc biosynthesis, GDP-Man => GDP-L-Fuc (module M01016, complete in this genome):
Step 1: GDP-mannose => GDP-4-dehydro-6-deoxy-D-mannose. GDP-mannose <=> GDP-4-dehydro-6-deoxy-D-mannose + H2O (R00888, EC 4.2.1.47). Catalysed by GDPmannose 4,6-dehydratase: GMDS (112297558).
Step 2: GDP-4-dehydro-6-deoxy-D-mannose => GDP-L-fucose. GDP-L-fucose + NADP+ <=> GDP-4-dehydro-6-deoxy-D-mannose + NADPH + H+ (R05692, EC 1.1.1.271). Catalysed by GDP-L-fucose synthase: GFUS (112315690).

GDP-L-Fuc biosynthesis, L-Fuc => GDP-L-Fuc (module M01001, complete in this genome):
Step 1: L-Fucose => L-Fucose 1-phosphate. ATP + L-Fucose <=> ADP + L-Fucose 1-phosphate (R03161, EC 2.7.1.52). Catalysed by fucokinase: FCSK (112300761).
Step 2: L-Fucose 1-phosphate => GDP-L-fucose. GTP + L-Fucose 1-phosphate <=> Diphosphate + GDP-L-fucose (R01951, EC 2.7.7.30). Catalysed by fucose-1-phosphate guanylyltransferase: FPGT (112309269).

UDP-Xyl/L-Ara biosynthesis, UDP-Glc => UDP-Xyl => UDP-L-Ala (module M00997, partly present):
Step 1: UDP-glucose => UDP-glucuronate. UDP-glucose + H2O + 2 NAD+ <=> UDP-glucuronate + 2 NADH + 2 H+ (R00286, EC 1.1.1.22). Catalysed by UDPglucose 6-dehydrogenase: UGDH (112316755).
Step 2: UDP-glucuronate => UDP-D-xylose. UDP-glucuronate <=> UDP-D-xylose + CO2 (R01384, EC 4.1.1.35). Catalysed by UDP-glucuronate decarboxylase: UXS1 (112315141).
Step 3: UDP-D-xylose <=> UDP-L-arabinose. Reaction R01473. No gene is listed for this step.

Further reactions:
* dTDP-glucose => dTDP-4-oxo-6-deoxy-D-glucose. dTDP-glucose <=> dTDP-4-oxo-6-deoxy-D-glucose + H2O (R06513, EC 4.2.1.46). Catalysed by dTDP-glucose 4,6-dehydratase: TGDS (112312348).
* D-Fructose 6-phosphate <=> D-Mannose 6-phosphate. D-Mannose 6-phosphate <=> D-Fructose 6-phosphate (R00772, EC 5.3.1.8). Catalysed by mannose-6-phosphate isomerase: MPI (112301879).
* N-Acetyl-alpha-D-galactosamine 1-phosphate => UDP-N-acetyl-D-galactosamine. UTP + N-Acetyl-alpha-D-galactosamine 1-phosphate <=> Diphosphate + UDP-N-acetyl-D-galactosamine (R10183, EC 2.7.7.83). Catalysed by UDP-N-acetylglucosamine/UDP-N-acetylgalactosamine diphosphorylase: UAP1, UAP1L1.
* D-Mannose 6-phosphate => 3-Deoxy-D-glycero-D-galacto-non-2-ulopyranosonate 9-phosphate. Phosphoenolpyruvate + D-Mannose 6-phosphate + H2O <=> 3-Deoxy-D-glycero-D-galacto-non-2-ulopyranosonate 9-phosphate + Orthophosphate (R11439, EC 2.5.1.132). Catalysed by sialic acid synthase: NANS.
* 3-Deoxy-D-glycero-D-galacto-non-2-ulopyranosonate => CMP-3-deoxy-D-glycero-D-galacto-non-2-ulopyranosonate. CTP + 3-Deoxy-D-glycero-D-galacto-non-2-ulopyranosonate <=> Diphosphate + CMP-3-deoxy-D-glycero-D-galacto-non-2-ulopyranosonate (R11441, EC 2.7.7.92). Catalysed by N-acylneuraminate/3-deoxy-D-glycero-D-galacto-nononate cytidylyltransferase: CMAS.
* myo-Inositol => D-Glucuronate. myo-Inositol + Oxygen <=> D-Glucuronate + H2O (R01184, EC 1.13.99.1). Catalysed by inositol oxygenase: MIOX (112321908).
* N-Acetyl-D-glucosamine => N-Acetyl-D-glucosamine 6-phosphate. ATP + N-Acetyl-D-glucosamine <=> ADP + N-Acetyl-D-glucosamine 6-phosphate (R01201, EC 2.7.1.59). Catalysed by N-acetylglucosamine kinase: NAGK (112297845).
* UDP-glucose <=> UDP-alpha-D-galactose (R00291, EC 5.1.3.2). Catalysed by UDP-glucose 4-epimerase: GALE (112299211).
* alpha-D-Glucose 6-phosphate <=> D-Fructose 6-phosphate (R13199, EC 5.3.1.9). Catalysed by glucose-6-phosphate isomerase: GPI (112320067).
* D-Fructose => D-Fructose 6-phosphate. ATP + D-Fructose <=> ADP + D-Fructose 6-phosphate (R00760, EC 2.7.1.1). Catalysed by hexokinase: HK2, HK1, HKDC1, HK3.
* D-Glucosamine => D-Glucosamine 6-phosphate. ATP + D-Glucosamine <=> ADP + D-Glucosamine 6-phosphate (R01961, EC 2.7.1.1). Catalysed by hexokinase: HK2, HK1, HKDC1, HK3.
* N-Acetyl-D-galactosamine => N-Acetyl-alpha-D-galactosamine 1-phosphate. N-Acetyl-D-galactosamine + ATP <=> N-Acetyl-alpha-D-galactosamine 1-phosphate + ADP (R08967, EC 2.7.1.157). Catalysed by N-acetylgalactosamine kinase: GALK2 (112311744).

Modules complete in this genome:
* UDP-Glc biosynthesis, Glc => UDP-Glc (M00549)
* UDP-Gal biosynthesis, Gal => UDP-Gal (M00554)
* UDP-GlcNAc biosynthesis, eukaryotes, Fru-6P => UDP-GlcNAc (M00892)
* CMP-Neu5Ac/Neu5Gc biosynthesis, animals, UDP-GlcNAc => CMP-Neu5Ac => CMP-Neu5Gc (M00955)
* GDP-L-Fuc biosynthesis, GDP-Man => GDP-L-Fuc (M01016)
* UDP-GlcNAc biosynthesis, GlcNAc => UDP-GlcNAc (M01003)
* GDP-Man biosynthesis, Man => GDP-Man (M01015)
* GDP-L-Fuc biosynthesis, L-Fuc => GDP-L-Fuc (M01001)
* GDP-Man biosynthesis, Fru-6P => GDP-Man (M01000)
